One subsystem of AGORA 1.03 Clostridium botulinum A str. ATCC 19397, a genome-scale metabolic model of Clostridium botulinum A str. ATCC 19397: 11 reactions and 9 genes.

- 2-Hydroxybutyrate + NAD+ <=> 2-Oxobutanoate + H+ + NADH in the cytosol. 2-Hydroxybutyrate:NAD+ Oxidoreductase (EC 1.1.1.27), encoded by g.1488.peg.705.
- 2-Oxobutanoate + CoA => Formate + Propanoyl-CoA in the cytosol. 2-Oxobutanoate formate lyase (EC 2.3.1, 2.3.1.54), encoded by g.1488.peg.2084 or g.1488.peg.2199 or g.1488.peg.1635.
- (S)-lactate + Propanoyl-CoA <=> Lactoyl-CoA + propionate in the cytosol. Lactoyl-CoA:propanoate CoA-transferase, no gene assigned.
- Lactoyl-CoA => H2O + acryloyl-CoA(4-) in the cytosol. Lactoyl-CoA dehydratase, no gene assigned.
- Reduced ferredoxin + acryloyl-CoA(4-) <=> Oxidized ferredoxin + Propanoyl-CoA in the cytosol. propanoyl-CoA:electron-transfer flavoprotein 2,3-oxidoreductase, no gene assigned.
- phosphate + Propanoyl-CoA => CoA + Propanoyl phosphate in the cytosol. Phosphate acetyltransferase (EC 2.3.1.222, 2.3.1.8), encoded by g.1488.peg.1464.
- ADP + Propanoyl phosphate <=> ATP + propionate in the cytosol. Propionate kinase (EC 2.7.2.15), encoded by g.1488.peg.1546.
- (S)-methylmalonyl-CoA(5-) + pyruvate <=> Oxaloacetate + Propanoyl-CoA in the cytosol. S 2 Methyl 3 oxopropanoyl CoA pyruvate carboxyltransferase, encoded by g.1488.peg.2005.
- Malonyl-CoA + pyruvate <=> Acetyl-CoA + Oxaloacetate in the cytosol. Malonyl CoA pyruvate carboxytransferase, encoded by g.1488.peg.2005.
- acetoacetate + ATP + CoA => Acetoacetyl-CoA + AMP + Diphosphate in the cytosol. Acetoacetyl Coenzyme A:Acetate Coa-Transferase (EC 6.2.1.16), encoded by g.1488.peg.1955.
- CoA + 3-oxopropanoate + NADP+ <=> H+ + Malonyl-CoA + NADPH in the cytosol. 3-Oxopropanoate:NADP+ oxidoreductase (decarboxylating, CoA-acetylating), encoded by g.1488.peg.2534.

Subsystem: Propanoate metabolism